AGORA2 Staphylococcus aureus subsp aureus 21259: Ubiquinone and other terpenoid-quinone biosynthesis
Organism: Staphylococcus aureus subsp aureus 21259
24 reactions and 10 genes.

- 4-hydroxybenzoate + all-trans-Octaprenyl diphosphate => 3-Octaprenyl-4-hydroxybenzoate + Diphosphate in the cytosol. Hydroxybenzoate octaprenyltransferase (EC 2.5.1.39), no gene assigned.
- 3-Octaprenyl-4-hydroxybenzoate + proton => 2-Octaprenylphenol + Carbon dioxide in the cytosol. Octaprenyl-hydroxybenzoate decarboxylase (EC 4.1.1.-), no gene assigned.
- 2-Octaprenylphenol + 2 ATP + 3 Water + Nicotinamide adenine dinucleotide => 2-Octaprenyl-6-hydroxyphenol + 2 ADP + 3 proton + Nicotinamide adenine dinucleotide - reduced + 2 hydrogenphosphate in the cytosol. 2-Octaprenylphenol hydroxylase (anaerobic), no gene assigned.
- 2-Octaprenyl-6-hydroxyphenol + S-Adenosyl-L-methionine => 2-Octaprenyl-6-methoxyphenol + S-Adenosyl-L-homocysteine + proton in the cytosol. 2-octaprenyl-6-hydroxyphenol methylase (EC 2.1.1.222, 2.1.1.64), no gene assigned.
- 2-Octaprenyl-6-methoxyphenol + 2 ATP + 3 Water + Nicotinamide adenine dinucleotide => 2-Octaprenyl-6-methoxy-1,4-benzoquinol + 2 ADP + 3 proton + Nicotinamide adenine dinucleotide - reduced + 2 hydrogenphosphate in the cytosol. 2-octaprenyl-6-methoxyphenol hydroxylase (anaerobic) (EC 1.14.13.-), no gene assigned.
- 2-Octaprenyl-6-methoxy-1,4-benzoquinol + S-Adenosyl-L-methionine => 2-Octaprenyl-3-methyl-6-methoxy- 1,4-benzoquinol + S-Adenosyl-L-homocysteine + proton in the cytosol. 2-Octaprenyl-6-methoxy-benzoquinol methylase (EC 2.1.1.201), no gene assigned.
- 2-Octaprenyl-3-methyl-6-methoxy- 1,4-benzoquinol + 2 ATP + 3 Water + Nicotinamide adenine dinucleotide => 2-Octaprenyl-3-methyl-5-hydroxy-6-methoxy-1,4-benzoquinol + 2 ADP + 3 proton + Nicotinamide adenine dinucleotide - reduced + 2 hydrogenphosphate in the cytosol. 2-Octaprenyl-3-methyl-6-methoxy-1,4-benzoquinol hydroxylase (anaerobic) (EC 1.14.13.-), no gene assigned.
- 2-Octaprenyl-3-methyl-5-hydroxy-6-methoxy-1,4-benzoquinol + S-Adenosyl-L-methionine => S-Adenosyl-L-homocysteine + proton + Ubiquinol-8 in the cytosol. 3-Dimethylubiquinonol 3-methyltransferase (EC 2.1.1.64), no gene assigned.
- S-Adenosyl-L-homocysteine + Menaquinol 7 + Nicotinamide adenine dinucleotide phosphate => 2-Demethylmenaquinone 7 + S-Adenosyl-L-methionine + Nicotinamide adenine dinucleotide phosphate - reduced in the cytosol. S-adenosylmethione,2-demthylmenaquinone methyltransferase (menaquinone 7), no gene assigned.
- 2-Demethylmenaquinone 7 + Carbon dioxide + Nicotinamide adenine dinucleotide - reduced + Diphosphate => 1,4-Dihydroxy-2-naphthoate + all-trans-Heptaprenyl diphosphate + Nicotinamide adenine dinucleotide in the cytosol. 1,4-dihydroxy-2-naphthoate polyprenyltransferase (EC 2.5.1.74), no gene assigned.
- 1,4-Dihydroxy-2-naphthoate + all-trans-Octaprenyl diphosphate => 2-Demethylmenaquinone 8 + Carbon dioxide + proton + Diphosphate in the cytosol. 1,4-dihydroxy-2-naphthoate octaprenyltransferase, encoded by 904744.3.2021.peg.
- 2-Demethylmenaquinone 8 + S-Adenosyl-L-methionine <=> S-Adenosyl-L-homocysteine + proton + Menaquinone 8 in the cytosol. S-adenosylmethione:2-demthylmenaquinone methyltransferase (menaquinone 8), encoded by 904744.3.269.peg.
- 1,4-Dihydroxy-2-naphthoate + proton + all-trans-Octaprenyl diphosphate => 2-Demethylmenaquinol 8 + Carbon dioxide + Diphosphate in the cytosol. 1,4-dihydroxy-2-naphthoate octaprenyltransferase (EC 2.5.1.74), no gene assigned.
- 2-Demethylmenaquinol 8 + S-Adenosyl-L-methionine => S-Adenosyl-L-homocysteine + proton + Menaquinol 8 in the cytosol. S-adenosylmethione:2-demthylmenaquinole methyltransferase (menaquinone 8) (EC 2.1.1.163), no gene assigned.
- 2-Oxoglutarate + proton + Isochorismate <=> 2-Succinyl-6-hydroxy-2,4-cyclohexadiene-1-carboxylate + Carbon dioxide + Pyruvate in the cytosol. 2 succinyl 6 hydroxy 2 4 cyclohexadiene 1 carboxylate synthase (EC 4.2.99.20, 2.2.1.9), no gene assigned.
- 2-Succinyl-6-hydroxy-2,4-cyclohexadiene-1-carboxylate => Water + o-Succinylbenzoate in the cytosol. O-succinylbenzoate-CoA synthase (EC 4.2.1.-), encoded by 904744.3.1636.peg.
- ATP + Coenzyme A + o-Succinylbenzoate => AMP + Diphosphate + O-Succinylbenzoyl-CoA in the cytosol. o-succinylbenzoate-CoA ligase (EC 6.2.1.26), encoded by 904744.3.1637.peg.
- proton + O-Succinylbenzoyl-CoA => 1,4-Dihydroxy-2-naphthoyl-CoA + Water in the cytosol. 1,4-dihydroxy-2-naphthoyl-CoA synthase, encoded by SA21259_RS14185.
- 1,4-Dihydroxy-2-naphthoyl-CoA + Water => Coenzyme A + 1,4-Dihydroxy-2-naphthoate + proton in the cytosol. 1,4-dihydroxy-2-naphthoyl-CoA hydrolase, no gene assigned.
- O-Succinylbenzoyl-CoA => Coenzyme A + 1,4-Dihydroxy-2-naphthoate in the cytosol. naphthoate synthase (EC 4.1.3.36), encoded by 904744.3.2016.peg.
- 4-hydroxybenzoate + Pyruvate <=> chorismate in the cytosol. 4-hydroxybenzoate:pyruvate ligase, reversible, no gene assigned.
- chorismate <=> Isochorismate in the cytosol. isochorismate synthase (EC 5.4.99.6), encoded by 904744.3.2019.peg or 904744.3.2020.peg.
- 2-Oxoglutarate + proton + Isochorismate => 2-Succinyl-5-enolpyruvyl-6-hydroxy-3-cyclohexene-1-carboxylate + Carbon dioxide in the cytosol. 2-succinyl-5-enolpyruvyl-6-hydroxy-3-cyclohexene-1-carboxylic-acid synthase (EC 2.2.1.9), encoded by 904744.3.2018.peg.
- 2-Succinyl-5-enolpyruvyl-6-hydroxy-3-cyclohexene-1-carboxylate => 2-Succinyl-6-hydroxy-2,4-cyclohexadiene-1-carboxylate + Pyruvate in the cytosol. 2-succinyl-6-hydroxy-2,4-cyclohexadiene-1-carboxylate synthase (EC 4.2.99.20), encoded by 904744.3.2017.peg.

Genes: 904744.3.269.peg, 904744.3.2021.peg, SA21259_RS14185, 904744.3.2019.peg, 904744.3.2020.peg, 904744.3.2016.peg, 904744.3.2018.peg, 904744.3.2017.peg, 904744.3.1637.peg, 904744.3.1636.peg